A KEGG organism pathway
Organism: Luteitalea pratensis (Prokaryotes > Bacteria > Acidobacteriota > Luteitalea) (part 8 of 8)
Genes are placed on KEGG's reference pathway by orthology. The organism may not use every step.

Further reactions:
* Nitrile <=> Ammonia. Nitrile + 2 H2O <=> Carboxylate + Ammonia (R00540, EC 3.5.5.1). Catalysed by nitrilase: LuPra_02474.
* L-Asparagine <=> L-Aspartate. ATP + L-Aspartate + L-Glutamine + H2O <=> AMP + Diphosphate + L-Asparagine + L-Glutamate (R00578, EC 6.3.5.4). Catalysed by asparagine synthase (glutamine-hydrolysing): LuPra_02347, asnB_1 (LuPra_03088), asnB_2 (LuPra_03403), asnO (LuPra_06269).
* ITP <=> IMP. ITP + H2O <=> IMP + Diphosphate (R00720, EC 3.6.1.66). Catalysed by XTP/dITP diphosphohydrolase: LuPra_01978; nucleoside triphosphate diphosphatase: mazG.
* ITP <=> IDP. ATP + IDP <=> ADP + ITP (R00722, EC 2.7.4.6). Catalysed by nucleoside-diphosphate kinase: ndk.
* Ethanol <=> Acetaldehyde. Ethanol + NADP+ <=> Acetaldehyde + NADPH + H+ (R00746, EC 1.1.1.2). Catalysed by alcohol dehydrogenase (NADP+): yahK (LuPra_04035).
* Ethanol <=> Acetaldehyde. Ethanol + NAD+ <=> Acetaldehyde + NADH + H+ (R00754, EC 1.1.1.1). Catalysed by alcohol dehydrogenase, propanol-preferring: LuPra_01092, LuPra_02032; alcohol / (R,R)-butanediol / aldehyde dehydrogenase: adh.
* D-Sorbitol <=> D-Fructose. D-Sorbitol + NAD+ <=> D-Fructose + NADH + H+ (R00875, EC 1.1.1.14). Catalysed by L-iditol 2-dehydrogenase: LuPra_03105.
* Dolichyl phosphate D-mannose <=> GDP-mannose + Dolichyl phosphate. GDP-mannose + Dolichyl phosphate <=> GDP + Dolichyl phosphate D-mannose (R01009, EC 2.4.1.83). Catalysed by dolichol-phosphate mannosyltransferase: arnC_3 (LuPra_04963), csbB (LuPra_05919).
* D-Ribose <=> D-Ribose 5-phosphate. ATP + D-Ribose <=> ADP + D-Ribose 5-phosphate (R01051, EC 2.7.1.15). Catalysed by ribokinase: rbsK (LuPra_01065).
* ADP-ribose <=> D-Ribose 5-phosphate. ADP-ribose + H2O <=> AMP + D-Ribose 5-phosphate (R01054, EC 3.6.1.13, 3.6.1.-). Catalysed by ADP-ribose diphosphatase: nudF (LuPra_05826).
* Butanal <=> Butanoyl-CoA. Butanal + CoA + NAD+ <=> Butanoyl-CoA + NADH + H+ (R01172, EC 1.2.1.10). Catalysed by acetaldehyde dehydrogenase (acetylating): adhE.
* O-Acetyl-L-homoserine <=> L-Homocysteine. O-Acetyl-L-homoserine + Hydrogen sulfide <=> L-Homocysteine + Acetate (R01287, EC 2.5.1.49). Catalysed by O-acetylhomoserine (thiol)-lyase: mdeA_1.
* Acyl-[acyl-carrier protein] <=> trans-2,3-Dehydroacyl-[acyl-carrier protein]. Acyl-[acyl-carrier protein] + NADP+ <=> trans-2,3-Dehydroacyl-[acyl-carrier protein] + NADPH + H+ (R01404, EC 1.3.1.10). Catalysed by enoyl-[acyl-carrier protein] reductase I: fabI.
* 1,4-beta-D-Xylan <=> D-Xylose. D-Xylose + 1,4-beta-D-Xylan <=> 1,4-beta-D-Xylan + H2O (R01433, EC 3.2.1.37). Catalysed by xylan 1,4-beta-xylosidase: xynB_1 (LuPra_00172), xynB_2 (LuPra_02100).
* D-Xylose <=> D-Xylonolactone. D-Xylose + NAD+ <=> D-Xylonolactone + NADH + H+ (R01429, EC 1.1.1.175). Catalysed by D-xylose 1-dehydrogenase: gno_2 (LuPra_02631).
* D-Xylonate <=> 2-Dehydro-3-deoxy-D-xylonate. D-Xylonate <=> 2-Dehydro-3-deoxy-D-xylonate + H2O (R02429, EC 4.2.1.82). Catalysed by xylonate dehydratase: ilvD_1 (LuPra_03114).
* 2-Dehydro-3-deoxy-D-xylonate <=> 2,5-Dioxopentanoate. 2-Dehydro-3-deoxy-D-xylonate <=> 2,5-Dioxopentanoate + H2O (R09186, EC 4.2.1.141). Catalysed by 2-dehydro-3-deoxy-D-arabinonate dehydratase: LuPra_06005.
* D-Xylose <=> D-Xylulose (R01432, EC 5.3.1.5). Catalysed by xylose isomerase: xylA_2.
* D-Xylose <=> Xylitol. Xylitol + Oxygen <=> D-Xylose + Hydrogen peroxide (R07152, EC 1.1.3.41). Catalysed by alditol oxidase: xyoA (LuPra_00940).
* Cob(I)alamin <=> Cobamide coenzyme. ATP + Cob(I)alamin <=> Triphosphate + Cobamide coenzyme (R01492, EC 2.5.1.17). Catalysed by cob(I)alamin adenosyltransferase: yvqK.
* Deoxycytidine <=> dCMP. dCMP + H2O <=> Deoxycytidine + Orthophosphate (R01664, EC 3.1.3.5). Catalysed by 5'/3'-nucleotidase: surE; 5'-nucleotidase / UDP-sugar diphosphatase: yhcR.
* Pyridoxal <=> Pyridoxamine. Pyridoxamine + H2O + Oxygen <=> Pyridoxal + Ammonia + Hydrogen peroxide (R01710, EC 1.4.3.5). Catalysed by pyridoxamine 5'-phosphate oxidase: pdxH.
* Pyridoxal <=> Pyridoxine. Pyridoxine + Oxygen <=> Pyridoxal + Hydrogen peroxide (R01711, EC 1.4.3.5). Catalysed by pyridoxamine 5'-phosphate oxidase: pdxH.
* (R)-S-Lactoylglutathione <=> (R)-Lactate. (R)-S-Lactoylglutathione + H2O <=> Glutathione + (R)-Lactate (R01736, EC 3.1.2.6). Catalysed by hydroxyacylglutathione hydrolase: blh_1 (LuPra_00526), blh_3 (LuPra_06027).
* O-Acetyl-L-homoserine <=> L-Homoserine. Acetyl-CoA + L-Homoserine <=> CoA + O-Acetyl-L-homoserine (R01776, EC 2.3.1.31). Catalysed by homoserine O-acetyltransferase/O-succinyltransferase: metX_1, metX_2.
* O-Acetyl-L-homoserine <=> L-Homocysteine. O-Acetyl-L-homoserine + Thiosulfate + Thioredoxin + H+ <=> L-Homocysteine + Sulfite + Thioredoxin disulfide + Acetate (R02026). Catalysed by O-acetylhomoserine (thiol)-lyase: mdeA_1.
* N-Methylhistamine <=> Methylimidazole acetaldehyde. N-Methylhistamine + H2O + Oxygen <=> Methylimidazole acetaldehyde + Ammonia + Hydrogen peroxide (R04674, EC 1.4.3.4). Catalysed by monoamine oxidase: LuPra_01665, puo.
* Nicotinamide-beta-riboside <=> Nicotinamide. Nicotinamide-beta-riboside + Orthophosphate <=> Nicotinamide + alpha-D-Ribose 1-phosphate (R02294, EC 2.4.2.1). Catalysed by purine-nucleoside phosphorylase: punA.
* Nicotinamide-beta-riboside <=> Nicotinamide D-ribonucleotide. Nicotinamide D-ribonucleotide + H2O <=> Nicotinamide-beta-riboside + Orthophosphate (R02323, EC 3.1.3.5). Catalysed by 5'/3'-nucleotidase: surE; 5'-nucleotidase / UDP-sugar diphosphatase: yhcR.
* Nicotinamide D-ribonucleotide <=> NAD+. NAD+ + H2O <=> AMP + Nicotinamide D-ribonucleotide (R00103, EC 3.6.1.9). Catalysed by nucleoside triphosphate diphosphatase: mazG.
* Nicotinamide D-ribonucleotide <=> NAD+. ATP + Nicotinamide D-ribonucleotide <=> Diphosphate + NAD+ (R00137, EC 2.7.7.18). Catalysed by nicotinate-nucleotide adenylyltransferase: nadD.
* L-Rhamnose <=> L-Rhamnulose (R02437, EC 5.3.1.14). Catalysed by L-rhamnose isomerase / sugar isomerase: xylA_1 (LuPra_01985).
* L-Rhamnulose <=> L-Rhamnulose 1-phosphate. ATP + L-Rhamnulose <=> ADP + L-Rhamnulose 1-phosphate (R03014, EC 2.7.1.5). Catalysed by rhamnulokinase: rhaB.
* 2-Dehydro-3-deoxy-L-rhamnonate <=> (S)-Lactaldehyde. 2-Dehydro-3-deoxy-L-rhamnonate <=> (S)-Lactaldehyde + Pyruvate (R02261, EC 4.1.2.53). Catalysed by 2-dehydro-3-deoxy-L-rhamnonate aldolase: rhmA_2 (LuPra_05015).
* Deoxycytidine <=> Deoxyuridine. Deoxycytidine + H2O <=> Deoxyuridine + Ammonia (R02485, EC 3.5.4.5). Catalysed by cytidine deaminase: cdd.
* Deoxyuridine <=> dUMP. ATP + Deoxyuridine <=> ADP + dUMP (R02099, EC 2.7.1.21). Catalysed by thymidine kinase: tdk.
* Deoxyuridine <=> dUMP. dUMP + H2O <=> Deoxyuridine + Orthophosphate (R02102, EC 3.1.3.5). Catalysed by 5'/3'-nucleotidase: surE; 5'-nucleotidase / UDP-sugar diphosphatase: yhcR.
* Deoxyuridine <=> Uracil. Deoxyuridine + Orthophosphate <=> Uracil + 2-Deoxy-D-ribose 1-phosphate (R02484, EC 2.4.2.1). Catalysed by purine-nucleoside phosphorylase: punA.
* beta-D-Fructose 6-phosphate <=> alpha-D-Glucose 6-phosphate. alpha-D-Glucose 6-phosphate <=> beta-D-Fructose 6-phosphate (R02740, EC 5.3.1.9). Catalysed by glucose-6-phosphate isomerase: pgi.
* 2-Deoxy-D-ribose 1-phosphate <=> 2-Deoxy-D-ribose 5-phosphate (R02749, EC 5.4.2.7). Catalysed by phosphopentomutase: deoB.
* 2-Deoxy-D-ribose 5-phosphate <=> D-Glyceraldehyde 3-phosphate. 2-Deoxy-D-ribose 5-phosphate <=> D-Glyceraldehyde 3-phosphate + Acetaldehyde (R01066, EC 4.1.2.4). Catalysed by deoxyribose-phosphate aldolase: deoC2 (LuPra_03257).
* 2-Deoxy-D-ribose 5-phosphate <=> Deoxyribose. 2-Deoxy-D-ribose 5-phosphate + ADP <=> Deoxyribose + ATP (R02750, EC 2.7.1.15). Catalysed by ribokinase: rbsK.
* 3-Oxoacyl-[acyl-carrier protein] <=> (3R)-3-Hydroxyacyl-[acyl-carrier protein]. (3R)-3-Hydroxyacyl-[acyl-carrier protein] + NADP+ <=> 3-Oxoacyl-[acyl-carrier protein] + NADPH + H+ (R02767, EC 1.1.1.100). Catalysed by 3-oxoacyl-[acyl-carrier protein] reductase: fabG_3, fabG_5, fabG_6, actIII, fabG_8, fabG_9, fabG_10.
* (3R)-3-Hydroxyacyl-[acyl-carrier protein] <=> trans-2,3-Dehydroacyl-[acyl-carrier protein]. (3R)-3-Hydroxyacyl-[acyl-carrier protein] <=> trans-2,3-Dehydroacyl-[acyl-carrier protein] + H2O (R10208, EC 4.2.1.59). Catalysed by 3-hydroxyacyl-[acyl-carrier-protein] dehydratase: fabZ_1, fabZ_2.
* UDP-N-acetylmuramoyl-L-alanine <=> UDP-N-acetylmuramoyl-L-alanyl-D-glutamate. ATP + UDP-N-acetylmuramoyl-L-alanine + D-Glutamate <=> ADP + Orthophosphate + UDP-N-acetylmuramoyl-L-alanyl-D-glutamate (R02783, EC 6.3.2.9). Catalysed by UDP-N-acetylmuramoylalanine--D-glutamate ligase: murD (LuPra_05909).
* UDP-N-acetylmuramoyl-L-alanyl-gamma-D-glutamyl-L-lysine <=> UDPMurNAc(oyl-L-Ala-D-gamma-Glu-L-Lys-D-Ala-D-Ala). ATP + UDP-N-acetylmuramoyl-L-alanyl-gamma-D-glutamyl-L-lysine + D-Alanyl-D-alanine <=> ADP + Orthophosphate + UDPMurNAc(oyl-L-Ala-D-gamma-Glu-L-Lys-D-Ala-D-Ala) (R04573, EC 6.3.2.10). Catalysed by UDP-N-acetylmuramoyl-tripeptide--D-alanyl-D-alanine ligase: murF.
* UDPMurNAc(oyl-L-Ala-D-gamma-Glu-L-Lys-D-Ala-D-Ala) <=> MurAc(oyl-L-Ala-D-gamma-Glu-L-Lys-D-Ala-D-Ala)-diphospho-undecaprenol. UDPMurNAc(oyl-L-Ala-D-gamma-Glu-L-Lys-D-Ala-D-Ala) + di-trans,poly-cis-Undecaprenyl phosphate <=> UMP + MurAc(oyl-L-Ala-D-gamma-Glu-L-Lys-D-Ala-D-Ala)-diphospho-undecaprenol (R05629, EC 2.7.8.13). Catalysed by phospho-N-acetylmuramoyl-pentapeptide-transferase: mraY.
* MurAc(oyl-L-Ala-D-gamma-Glu-L-Lys-D-Ala-D-Ala)-diphospho-undecaprenol <=> Undecaprenyl-diphospho-N-acetylmuramoyl-(N-acetylglucosamine)-L-alanyl-gamma-D-glutamyl-L-lysyl-D-alanyl-D-alanine. MurAc(oyl-L-Ala-D-gamma-Glu-L-Lys-D-Ala-D-Ala)-diphospho-undecaprenol + UDP-N-acetyl-alpha-D-glucosamine <=> Undecaprenyl-diphospho-N-acetylmuramoyl-(N-acetylglucosamine)-L-alanyl-gamma-D-glutamyl-L-lysyl-D-alanyl-D-alanine + UDP (R05662, EC 2.4.1.227). Catalysed by UDP-N-acetylglucosamine--N-acetylmuramyl-(pentapeptide) pyrophosphoryl-undecaprenol N-acetylglucosamine transferase: murG.
* XTP <=> Xanthosine 5'-phosphate. XTP + H2O <=> Xanthosine 5'-phosphate + Diphosphate (R02720, EC 3.6.1.66). Catalysed by XTP/dITP diphosphohydrolase: LuPra_01978.
* 5-Hydroxyindoleacetaldehyde <=> Serotonin. Serotonin + H2O + Oxygen <=> 5-Hydroxyindoleacetaldehyde + Ammonia + Hydrogen peroxide (R02908, EC 1.4.3.4). Catalysed by monoamine oxidase: LuPra_01665, puo.
* Pantetheine <=> Pantetheine 4'-phosphate. ATP + Pantetheine <=> ADP + Pantetheine 4'-phosphate (R02971, EC 2.7.1.33). Catalysed by type I pantothenate kinase: coaA.
* Leukotriene B4 <=> Leukotriene A4. Leukotriene A4 + H2O <=> Leukotriene B4 (R03057, EC 3.3.2.6). Catalysed by leukotriene-A4 hydrolase: pepN_1 (LuPra_00324).
* UDP-N-acetylmuramoyl-L-alanine <=> UDP-N-acetylmuramate. ATP + UDP-N-acetylmuramate + L-Alanine <=> ADP + Orthophosphate + UDP-N-acetylmuramoyl-L-alanine (R03193, EC 6.3.2.8). Catalysed by UDP-N-acetylmuramate--alanine ligase: murC (LuPra_05906).
* 2-Carboxy-2,5-dihydro-5-oxofuran-2-acetate <=> 3-Carboxy-cis,cis-muconate (R03307, EC 5.5.1.2). Catalysed by 3-carboxy-cis,cis-muconate cycloisomerase: pcaB (LuPra_04011).
* 3-Carboxy-cis,cis-muconate <=> 3,4-Dihydroxybenzoate. 3,4-Dihydroxybenzoate + Oxygen <=> 3-Carboxy-cis,cis-muconate (R01631, EC 1.13.11.3). Catalysed by protocatechuate 3,4-dioxygenase, alpha subunit: pcaG (LuPra_04012); protocatechuate 3,4-dioxygenase, beta subunit: pcaH_1 (LuPra_04013), pcaH_2 (LuPra_04730).
* 2-Carboxy-2,5-dihydro-5-oxofuran-2-acetate <=> 2-Oxo-2,3-dihydrofuran-5-acetate. 2-Carboxy-2,5-dihydro-5-oxofuran-2-acetate <=> 2-Oxo-2,3-dihydrofuran-5-acetate + CO2 (R03470, EC 4.1.1.44). Catalysed by 4-carboxymuconolactone decarboxylase: LuPra_01726, LuPra_05231; 3-oxoadipate enol-lactonase / 4-carboxymuconolactone decarboxylase: catD.
* 2',3'-Cyclic AMP <=> 3'-AMP. 2',3'-Cyclic AMP + H2O <=> 3'-AMP (R03537, EC 3.1.4.16). Catalysed by 2',3'-cyclic-nucleotide 2'-phosphodiesterase: LuPra_02867.
* 3'-AMP <=> Adenosine. 3'-AMP + H2O <=> Adenosine + Orthophosphate (R01562, EC 3.1.3.6). Catalysed by 5'/3'-nucleotidase: surE.
* 2',3'-Cyclic UMP <=> 3'-UMP. 2',3'-Cyclic UMP + H2O <=> 3'-UMP (R03538, EC 3.1.4.16). Catalysed by 2',3'-cyclic-nucleotide 2'-phosphodiesterase: LuPra_02867.
* 3'-UMP <=> Uridine. 3'-UMP + H2O <=> Uridine + Orthophosphate (R01877, EC 3.1.3.6). Catalysed by 5'/3'-nucleotidase: surE.
* Carbamate <=> Carbamoyl phosphate. ATP + Carbamate <=> ADP + Carbamoyl phosphate (R01395, EC 6.3.5.5). Catalysed by carbamoyl-phosphate synthase large subunit: LuPra_03623, carB; carbamoyl-phosphate synthase small subunit: carA.
* D-Allose 6-phosphate <=> D-Allulose 6-phosphate (R09030, EC 5.3.1.6). Catalysed by ribose 5-phosphate isomerase B: rpiB, ywlF.
* L-Selenocysteine <=> L-Alanine + Hydrogen selenide. L-Selenocysteine + Reduced acceptor <=> Hydrogen selenide + L-Alanine + Acceptor (R03599, EC 4.4.1.16). Catalysed by cysteine desulfurase / selenocysteine lyase: sufS (LuPra_02112), csd_3 (LuPra_06142).
* Hydrogen selenide <=> Selenophosphoric acid. ATP + Hydrogen selenide + H2O <=> AMP + Selenophosphoric acid + Orthophosphate (R03595, EC 2.7.9.3). Catalysed by selenide, water dikinase: selD (LuPra_06317).
* Selenophosphoric acid <=> L-Selenocysteinyl-tRNA(Sec). L-Seryl-tRNA(Sec) + Selenophosphoric acid <=> L-Selenocysteinyl-tRNA(Sec) + Orthophosphate (R08219, EC 2.9.1.1). Catalysed by L-seryl-tRNA(Ser) seleniumtransferase: LuPra_01339, LuPra_02021, LuPra_02024, selA (LuPra_04933).
* Glutaminyl-tRNA <=> L-Glutamine. ATP + L-Glutamine + tRNA(Gln) <=> AMP + Diphosphate + Glutaminyl-tRNA (R03652, EC 6.1.1.18). Catalysed by glutaminyl-tRNA synthetase: glnS (LuPra_01436).
* 5,6-Dihydroxyindole <=> Indole-5,6-quinone. 2 5,6-Dihydroxyindole + Oxygen <=> 2 Indole-5,6-quinone + 2 H2O (R04884, EC 1.14.18.1). Catalysed by tyrosinase: LuPra_00956, melC2.
* Aminoacetone <=> Methylglyoxal. Aminoacetone + H2O + Oxygen <=> Methylglyoxal + Ammonia + Hydrogen peroxide (R02529, EC 1.4.3.21, 1.4.3.4). Catalysed by monoamine oxidase: LuPra_01665, puo; primary-amine oxidase: maoA.
* Glutaminyl-tRNA <=> L-Glutamyl-tRNA(Gln). Glutaminyl-tRNA + L-Glutamate + Orthophosphate + ADP <=> L-Glutamyl-tRNA(Gln) + L-Glutamine + ATP + H2O (R03905, EC 6.3.5.7). Catalysed by aspartyl-tRNA(Asn)/glutamyl-tRNA(Gln) amidotransferase subunit A: gatA_5 (LuPra_02879), gatA_8 (LuPra_05727); aspartyl-tRNA(Asn)/glutamyl-tRNA(Gln) amidotransferase subunit B: gatB (LuPra_04258); aspartyl-tRNA(Asn)/glutamyl-tRNA(Gln) amidotransferase subunit C: gatC (LuPra_02880).
* L-Glutamyl-tRNA(Gln) <=> L-Glutamate. ATP + L-Glutamate + tRNA(Gln) <=> AMP + Diphosphate + L-Glutamyl-tRNA(Gln) (R03651, EC 6.1.1.24). Catalysed by nondiscriminating glutamyl-tRNA synthetase: gltX1_2.
* 2',3'-Cyclic CMP <=> 3'-CMP. 2',3'-Cyclic CMP + H2O <=> 3'-CMP (R03929, EC 3.1.4.16). Catalysed by 2',3'-cyclic-nucleotide 2'-phosphodiesterase: LuPra_02867.
* 3'-CMP <=> Cytidine. 3'-CMP + H2O <=> Cytidine + Orthophosphate (R02370, EC 3.1.3.6). Catalysed by 5'/3'-nucleotidase: surE.
* 2-Hydroxyglutarate <=> 2-Hydroxyglutaryl-CoA. Acetyl-CoA + 2-Hydroxyglutarate <=> Acetate + 2-Hydroxyglutaryl-CoA (R04000, EC 2.8.3.12). Catalysed by glutaconate CoA-transferase, subunit A: catI (LuPra_04015); glutaconate CoA-transferase, subunit B: catJ (LuPra_04014).
* alpha-D-Galactosyl-(1->4)-beta-D-galactosyl-(1->4)-beta-D-glucosyl-(1<->1)-ceramide <=> Lactosylceramide. alpha-D-Galactosyl-(1->4)-beta-D-galactosyl-(1->4)-beta-D-glucosyl-(1<->1)-ceramide + H2O <=> D-Galactose + Lactosylceramide (R03618, EC 3.2.1.22). Catalysed by alpha-galactosidase: melA.
* 5-Hydroxykynurenamine <=> 4,6-Dihydroxyquinoline. 5-Hydroxykynurenamine + H2O + Oxygen <=> 4,6-Dihydroxyquinoline + Ammonia + Hydrogen peroxide + H2O (R04908, EC 1.4.3.4). Catalysed by monoamine oxidase: LuPra_01665, puo.
* 5-Hydroxykynurenamine <=> 5-Hydroxykynurenine. 5-Hydroxykynurenamine + CO2 <=> 5-Hydroxykynurenine (R04909, EC 4.1.1.28). Catalysed by aromatic-L-amino-acid/L-tryptophan decarboxylase: ddc_1, ddc_2.
* Se-Methyl-L-selenocysteine <=> Methaneselenol. Se-Methyl-L-selenocysteine + H2O <=> Pyruvate + Ammonia + Methaneselenol (R09366, EC 4.4.1.1). Catalysed by cystathionine gamma-lyase: metC.
* Selenohomocysteine <=> L-Selenomethionine. Selenohomocysteine + 5-Methyltetrahydropteroyltri-L-glutamate <=> L-Selenomethionine + Tetrahydropteroyltri-L-glutamate (R09365, EC 2.1.1.13, 2.1.1.14). Catalysed by 5-methyltetrahydrofolate--homocysteine methyltransferase: metH; 5-methyltetrahydropteroyltriglutamate--homocysteine methyltransferase: xecA1, metE_1; methionine synthase / methylenetetrahydrofolate reductase (NADH): yitJ_1.
* L-Selenomethionine <=> Methaneselenol. L-Selenomethionine + H2O <=> Methaneselenol + Ammonia + 2-Oxobutanoate (R04770, EC 4.4.1.1, 4.4.1.11). Catalysed by cystathionine gamma-lyase: metC; methionine-gamma-lyase: mdeA_2.
* L-Selenomethionine <=> Selenomethionyl-tRNA(Met). ATP + L-Selenomethionine + tRNA(Met) <=> AMP + Diphosphate + Selenomethionyl-tRNA(Met) (R04773, EC 6.1.1.10). Catalysed by methionyl-tRNA synthetase: metG (LuPra_03431).
* 2',3'-Cyclic GMP <=> Guanosine 3'-phosphate. 2',3'-Cyclic GMP + H2O <=> Guanosine 3'-phosphate (R05135, EC 3.1.4.16). Catalysed by 2',3'-cyclic-nucleotide 2'-phosphodiesterase: LuPra_02867.
* Guanosine 3'-phosphate <=> Guanosine. Guanosine 3'-phosphate + H2O <=> Guanosine + Orthophosphate (R02148, EC 3.1.3.6). Catalysed by 5'/3'-nucleotidase: surE.
* Ethanol <=> Acetaldehyde. Ethanol + 2 Ferricytochrome c <=> 2 Ferrocytochrome c + Acetaldehyde + 2 H+ (R05198, EC 1.1.2.8). Catalysed by alcohol dehydrogenase (cytochrome c): qbdA_1 (LuPra_00240), qbdA_2 (LuPra_00349), qgdA_2 (LuPra_02152), qbdA_4 (LuPra_04749).
* trans-3-Chloroallyl aldehyde <=> trans-3-Chloro-2-propene-1-ol. trans-3-Chloro-2-propene-1-ol + NAD+ <=> trans-3-Chloroallyl aldehyde + NADH + H+ (R05233, EC 1.1.1.1). Catalysed by alcohol dehydrogenase, propanol-preferring: LuPra_01092, LuPra_02032.
* trans-3-Chloro-2-propene-1-ol <=> trans-1,3-Dichloropropene. trans-1,3-Dichloropropene + H2O <=> trans-3-Chloro-2-propene-1-ol + Hydrochloric acid (R05367, EC 3.8.1.5). Catalysed by haloalkane dehalogenase: dhaA (LuPra_02086).
* cis-3-Chloroallyl aldehyde <=> cis-3-Chloro-2-propene-1-ol. cis-3-Chloro-2-propene-1-ol + NAD+ <=> cis-3-Chloroallyl aldehyde + NADH + H+ (R05234, EC 1.1.1.1). Catalysed by alcohol dehydrogenase, propanol-preferring: LuPra_01092, LuPra_02032.
* cis-3-Chloro-2-propene-1-ol <=> cis-1,3-Dichloropropene. cis-1,3-Dichloropropene + H2O <=> cis-3-Chloro-2-propene-1-ol + Hydrochloric acid (R05368, EC 3.8.1.5). Catalysed by haloalkane dehalogenase: dhaA.
* Chloroacetaldehyde <=> 2-Chloroethanol. 2-Chloroethanol + 2 Ferricytochrome c <=> Chloroacetaldehyde + 2 Ferrocytochrome c + 2 H+ (R05285, EC 1.1.2.8). Catalysed by alcohol dehydrogenase (cytochrome c): qbdA_1, qbdA_2, qgdA_2, qbdA_4.
* 2-Chloroethanol <=> 1,2-Dichloroethane. 1,2-Dichloroethane + H2O <=> 2-Chloroethanol + Hydrochloric acid (R05284, EC 3.8.1.5). Catalysed by haloalkane dehalogenase: dhaA.
* cis-2-Chloro-4-carboxymethylenebut-2-en-1,4-olide <=> 2-Chloromaleylacetate. cis-2-Chloro-4-carboxymethylenebut-2-en-1,4-olide + H2O <=> 2-Chloromaleylacetate (R05511, EC 3.1.1.45). Catalysed by carboxymethylenebutenolidase: clcD_1, clcD_2.
* 4-Chlorocatechol <=> 5-Chloro-2-hydroxymuconic semialdehyde. 4-Chlorocatechol + Oxygen <=> 5-Chloro-2-hydroxymuconic semialdehyde (R05406, EC 1.13.11.2). Catalysed by catechol 2,3-dioxygenase: catE.
* L-Allothreonine <=> Glycine. L-Allothreonine <=> Glycine + Acetaldehyde (R06171, EC 4.1.2.48). Catalysed by threonine aldolase: ltaA_1, ltaA_2.
* (R,R)-Tartaric acid <=> 2-Hydroxy-3-oxosuccinate. (R,R)-Tartaric acid + NAD+ <=> 2-Hydroxy-3-oxosuccinate + NADH + H+ (R06180, EC 1.1.1.93). Catalysed by tartrate dehydrogenase/decarboxylase / D-malate dehydrogenase: ttuC'.
* 4-Fluoromuconolactone <=> 2-Maleylacetate. 4-Fluoromuconolactone + H2O <=> 2-Maleylacetate + Hydrofluoric acid (R08121, EC 3.1.1.45). Catalysed by carboxymethylenebutenolidase: clcD_1, clcD_2.
* 1D-chiro-Inositol <=> 1-Keto-D-chiro-inositol. 1D-chiro-Inositol + NAD+ <=> 1-Keto-D-chiro-inositol + NADH + H+ (R09951, EC 1.1.1.369). Catalysed by myo-inositol 2-dehydrogenase / D-chiro-inositol 1-dehydrogenase: yvaA_3, idhA_2.
* Linamarin <=> Acetone cyanohydrin. Linamarin + H2O <=> Acetone cyanohydrin + beta-D-Glucose (R10040, EC 3.2.1.21). Catalysed by beta-glucosidase: bglX.
* 2-Dehydro-3-deoxy-L-fuconate <=> 2,4-Diketo-3-deoxy-L-fuconate. 2-Dehydro-3-deoxy-L-fuconate + NAD+ <=> 2,4-Diketo-3-deoxy-L-fuconate + NADH + H+ (R10690, EC 1.1.1.434). Catalysed by 2-dehydro-3-deoxy-L-fuconate 4-dehydrogenase: LuPra_01482.
* (S)-2-Aminobutanoate <=> 2-Oxobutanoate. (S)-2-Aminobutanoate + 2-Oxoglutarate <=> 2-Oxobutanoate + L-Glutamate (R10991, EC 2.6.1.42). Catalysed by branched-chain amino acid aminotransferase: dat_1, ilvK.
* H. pylori KDO2-lipid IVA <=> Stearoyl-KDO2-lipid IVA. Octadecanoyl-[acyl-carrier protein] + H. pylori KDO2-lipid IVA <=> Stearoyl-KDO2-lipid IVA + Acyl-carrier protein (R12193, EC 2.3.1.-). Catalysed by Kdo2-lipid IVA lauroyltransferase/acyltransferase: htrB.
* Acyl-[acyl-carrier protein] <=> Acyl phosphate. Acyl-[acyl-carrier protein] + Orthophosphate <=> Acyl phosphate + Acyl-carrier protein (R12240, EC 2.3.1.274). Catalysed by phosphate acyltransferase: plsX (LuPra_04428).
* Daidzin <=> Daidzein. Daidzin + H2O <=> Daidzein + beta-D-Glucose (R13051, EC 3.2.1.21). Catalysed by beta-glucosidase: bglX.
* D-Cysteate <=> Pyruvate. D-Cysteate + H2O <=> Pyruvate + HSO3- + Ammonia (R13759). Catalysed by L-cysteate sulfo-lyase: cuyA_2.
* Acyl-[acyl-carrier protein] + Malonyl-[acyl-carrier protein] <=> 3-Oxoacyl-[acyl-carrier protein] + CO2 + Acyl-carrier protein (R02768, EC 2.3.1.179, 2.3.1.41). Catalysed by 3-oxoacyl-[acyl-carrier-protein] synthase I: fabB; 3-oxoacyl-[acyl-carrier-protein] synthase II: fabF_1, fabF_2, fabF_3, fabF_4.
* 1,3,4,6-Tetrachloro-1,4-cyclohexadiene + H2O <=> 2,4,5-Trichloro-2,5-cyclohexadiene-1-ol + Hydrochloric acid (R05369, EC 3.8.1.5). Catalysed by haloalkane dehalogenase: dhaA.
* 2,4,5-Trichloro-2,5-cyclohexadiene-1-ol + H2O <=> 2,5-Dichloro-2,5-cyclohexadiene-1,4-diol + Hydrochloric acid (R05370, EC 3.8.1.5). Catalysed by haloalkane dehalogenase: dhaA.

Other genes on the map:
* ccoP2 (LuPra_00239): Cytochrome c oxidase subunit III [K00406]
* ccoP_2 (LuPra_04704): Cytochrome c oxidase subunit III [K00406]
* atpB (LuPra_05942): F-ATPase subunit 6 [K02108]
* atpF (LuPra_06315): F-type ATPase subunit b [K02109]
* LuPra_06316: F0F1 ATP synthase subunit B' [K02109]
* atpE (LuPra_05941): Lipid-binding protein [K02110]
* atpA (LuPra_06313): ATP synthase subunit alpha [K02111; EC 7.1.2.2, 7.2.2.1]
* atpD (LuPra_06311): ATP synthase subunit beta [K02112; EC 7.1.2.2, 7.2.2.1]
* atpH (LuPra_06314): F-type ATPase subunit delta [K02113]
* atpC (LuPra_06310): F-ATPase epsilon subunit [K02114]
* atpG (LuPra_06312): F-ATPase gamma subunit [K02115]
* caaA (LuPra_00387): Cytochrome c oxidase polypeptide I+III [K02274; EC 7.1.1.9]
* coxN (LuPra_05334): Alternative cytochrome c oxidase subunit 1 [K02274; EC 7.1.1.9]
* cbaB_1 (LuPra_00342): Cytochrome c oxidase subunit 2 [K02275; EC 7.1.1.9]
* ctaC (LuPra_00386): Cytochrome c oxidase subunit 2 precursor [K02275; EC 7.1.1.9]
* cbaB_2 (LuPra_01577): Cytochrome c oxidase subunit 2 [K02275; EC 7.1.1.9]
* LuPra_04811: nitrous-oxide reductase, Sec-dependent [K02275; EC 7.1.1.9]
* coxM (LuPra_05329): Alternative cytochrome c oxidase subunit 2 [K02275; EC 7.1.1.9]
* ctaE (LuPra_00388): Cytochrome c oxidase subunit 3 [K02276; EC 7.1.1.9]
* cyoC (LuPra_05333): Cytochrome o ubiquinol oxidase subunit 3 [K02276; EC 7.1.1.9]
* LuPra_00389: caa(3)-type oxidase, subunit IV [K02277; EC 7.1.1.9]
* LuPra_05332: caa(3)-type oxidase, subunit IV [K02277; EC 7.1.1.9]
* nagB_1 (LuPra_03488): Glucosamine-6-phosphate deaminase 1 [K02564; EC 3.5.99.6]
* nagB_2 (LuPra_04532): Glucosamine-6-phosphate deaminase [K02564; EC 3.5.99.6]
* rfaQ_2 (LuPra_05050): Lipopolysaccharide core heptosyltransferase RfaQ [K02841; EC 2.4.99.23]
* rfaF (LuPra_05056): ADP-heptose--LPS heptosyltransferase 2 [K02843; EC 2.4.99.24]
* rfaQ_1 (LuPra_04925): Lipopolysaccharide core heptosyltransferase RfaQ [K02849; EC 2.4.99.25]
* ftsI (LuPra_05913): Peptidoglycan synthase FtsI precursor [K03587; EC 3.4.16.4]
* mrcA_3 (LuPra_05530): Penicillin-binding protein 1A [K03814; EC 2.4.99.28]
* LuPra_02985: NADH dehydrogenase-like protein [K03885; EC 1.6.5.9]
* mrcA_1 (LuPra_04387): Penicillin-binding protein 1A [K05365; EC 2.4.99.28, 3.4.16.4]
* pbpG_2 (LuPra_03886): Penicillin-binding protein 2D [K05366; EC 2.4.99.28, 3.4.16.4]
* mrcA_2 (LuPra_04477): Penicillin-binding protein 1A [K05366; EC 2.4.99.28, 3.4.16.4]
* spoVD (LuPra_04774): Sporulation-specific penicillin-binding protein [K05515; EC 3.4.16.4]
* dacC (LuPra_00645): D-alanyl-D-alanine carboxypeptidase DacC precursor [K07259; EC 3.4.16.4, 3.4.21.-]
* fixN (LuPra_04706): Cytochrome c oxidase subunit [K15862; EC 7.1.1.9]
* LuPra_02342: hypothetical protein [K21163]
* pbpG_3 (LuPra_05035): Penicillin-binding protein 2D [K21464; EC 2.4.99.28, 3.4.16.4]
* tdh_3 (LuPra_05149): L-threonine 3-dehydrogenase [K22969; EC 1.1.1.47]
* LuPra_00394: hypothetical protein [K28013; EC 4.3.1.12]

This pathway is Metabolic pathways - Luteitalea pratensis.
KEGG pathway abac01100

Modules complete in this genome:
* Valine/isoleucine biosynthesis, pyruvate => valine / 2-oxobutanoate => isoleucine (M00019)
* Shikimate pathway, phosphoenolpyruvate + erythrose-4P => chorismate (M00022)
* Tryptophan biosynthesis, chorismate => tryptophan (M00023)
* Fumarate reductase, prokaryotes (M00150)
* Ornithine biosynthesis, glutamate => ornithine (M00028)
* Methionine degradation (M00035)
* De novo purine biosynthesis, PRPP + glutamine => IMP (M00048)
* Adenine ribonucleotide biosynthesis, IMP => ADP,ATP (M00049)
* Guanine ribonucleotide biosynthesis, IMP => GDP,GTP (M00050)
* Pyrimidine ribonucleotide biosynthesis, UMP => UDP/UTP,CDP/CTP (M00052)
* beta-Oxidation, acyl-CoA synthesis (M00086)
* CMP-KDO biosynthesis, ribulose-5P => CMP-KDO (M00063)
* ADP-LDmanHep biosynthesis, sedoheptulose-7P => ADP-LDmanHep (M00064)
* Cysteine biosynthesis, homocysteine + serine => cysteine (M00338)
* NADH:quinone oxidoreductase, prokaryotes (M00144)
* Citrate cycle, first carbon oxidation, oxaloacetate => 2-oxoglutarate (M00010)
* Citrate cycle, second carbon oxidation, 2-oxoglutarate => oxaloacetate (M00011)
* Glycolysis, core module involving three-carbon compounds (M00002)
* Pentose phosphate pathway (Pentose phosphate cycle) (M00004)
* PRPP biosynthesis, ribose-5P => PRPP (M00005)
* Pentose phosphate pathway, oxidative phase, glucose-6P => ribulose-5P (M00006)
* Glycolysis (Embden-Meyerhof pathway), glucose => pyruvate (M00001)
* NAD biosynthesis, aspartate => quinolinate => NAD (M00115)
* Pentose phosphate pathway, non-oxidative phase, fructose-6P => ribose-5P (M00007)
* Citrate cycle (TCA cycle, Krebs cycle) (M00009)
* Threonine biosynthesis, aspartate => homoserine => threonine (M00018)
* Coenzyme A biosynthesis, pantothenate => CoA (M00120)
* Heme biosynthesis, plants and bacteria, glutamate => heme (M00121)
* Cytochrome c oxidase, prokaryotes (M00155)
* Glycine cleavage system (M00621)
* Assimilatory nitrate reduction, nitrate => ammonia (M00531)
* Trehalose biosynthesis, D-glucose-1P => trehalose (M00565)
* Isoleucine biosynthesis, threonine => 2-oxobutanoate => isoleucine (M00570)
* F-type ATPase, prokaryotes and chloroplasts (M00157)
* Phosphate acetyltransferase-acetate kinase pathway, acetyl-CoA => acetate (M00579)
* Leucine biosynthesis, 2-oxoisovalerate => 2-oxoisocaproate (M00432)
* Fatty acid biosynthesis, initiation (M00082)
* Fatty acid biosynthesis, elongation (M00083)
* CAM (Crassulacean acid metabolism), dark (M00168)
* Pyruvate oxidation, pyruvate => acetyl-CoA (M00307)
* Phosphatidylcholine (PC) biosynthesis, PE => PC (M00091)
* Phosphatidylethanolamine (PE) biosynthesis, PA => PS => PE (M00093)
* CAM (Crassulacean acid metabolism), light (M00169)
* Arginine biosynthesis, ornithine => arginine (M00844)
* dTDP-L-Rha biosynthesis, Glc-1P => dTDP-L-Rha (M00793)
* Glycogen biosynthesis, glucose-1P => glycogen/starch (M00854)
* Lipoic acid biosynthesis, plants and bacteria, octanoyl-ACP => dihydrolipoyl-E2/H (M00881)
* Molybdenum cofactor biosynthesis, GTP => molybdenum cofactor (M00880)
* Proline degradation, proline => glutamate (M00970)
* Heme biosynthesis, bacteria, glutamyl-tRNA => coproporphyrin III => heme (M00926)
* UDP-GlcNAc biosynthesis, prokaryotes, Fru-6P => UDP-GlcNAc (M00909)
* Adenine ribonucleotide degradation, AMP => Urate (M00958)
* Menaquinone biosynthesis, futalosine pathway (M00930)
* UDP-MurNAc biosynthesis, Fru-6P => UDP-MurNAc (M00995)
* GDP-L-Fuc biosynthesis, GDP-Man => GDP-L-Fuc (M01016)
* PreQ1 biosynthesis, GTP => 7-Aminomethyl-7-deazaguanine (M00988)
* UDP-Galf biosynthesis, UDP-Glc => UDP-Galf (M01004)
* GDP-Man biosynthesis, Fru-6P => GDP-Man (M01000)
* GDP-D-Rha biosynthesis, GDP-Man => GDP-D-Rha (M01018)
